Path2Models BMID000000141680: Pyrimidine metabolism
Organism: Magnetospirillum magneticum (strain AMB-1 / ATCC 700264)
58 reactions and 66 genes.
The model assigns no subsystems; reactions are grouped by the KEGG pathway of their KEGG reaction, so a group may be only a fragment of its pathway. Arrows are two-way because the pipeline did not curate directions.

1. ATP:UMP phosphotransferase (MNXR56029_i), EC 2.7.4.14, 2.7.4.22, 2.7.4.25, 2.7.4.4
   UDP + ADP ⇌ ATP + UMP(2-)  (intracellular)
   Genes: amb2496 or amb4262 or MetaCyc_GJNU_2526_MONOMER or MetaCyc_GJNU_4313_MONOMER

2. Uridine 5'-monophosphate phosphohydrolase (MNXR3875_i), EC 3.1.3.1, 3.1.3.2, 3.1.3.25, 3.1.3.31, 3.1.3.5, 3.1.4.16
   H2O + UMP(2-) ⇌ uridine + phosphate  (intracellular)
   Genes: amb2520

3. ATP:uridine 5'-phosphotransferase (MNXR5306_i), EC 2.7.1.48
   H(+) + ADP + UMP(2-) ⇌ uridine + ATP  (intracellular)

4. GTP:uridine 5'-phosphotransferase (MNXR56043_i), EC 2.7.1.48
   H(+) + uridine + GTP ⇌ H(+) + GDP(2-) + UMP(2-)  (intracellular)

5. GTP:cytidine 5'-phosphotransferase (MNXR55181_i), EC 2.7.1.-, 2.7.1.48
   H(+) + cytidine + GTP ⇌ H(+) + GDP(2-) + CMP  (intracellular)

6. orotidine-5'-phosphate carboxy-lyase (UMP-forming) (MNXR3967_i), EC 4.1.1.23
   H(+) + orotidine 5'-phosphate(3-) ⇌ CO(2) + UMP(2-)  (intracellular)
   Genes: amb4002 or MetaCyc_GJNU_4050_MONOMER

7. UDP-glucose glucophosphohydrolase (MNXR39729_i), EC 3.6.1.45, 3.6.1.8, 3.6.1.9
   H2O + UDP-D-glucose(2-) ⇌ 2 H(+) + UMP(2-) + alpha-D-glucose 1-phosphate(2-)  (intracellular)
   Genes: amb2392

8. Uridine triphosphate pyrophosphohydrolase (MNXR3903_i), EC 3.1.3.31, 3.1.4.1, 3.6.1.19, 3.6.1.23, 3.6.1.8, 3.6.1.9
   H(+) + diphosphate(3-) + UMP(2-) ⇌ UTP (3-) + H2O  (intracellular)
   Genes: amb2392 or amb4499

9. UTP:RNA uridylyltransferase (MNXR59158_i), EC 2.7.7.48, 2.7.7.52, 2.7.7.6
   diphosphate(3-) + A 3'-phosphopolynucleotide ⇌ UTP (3-) + A 3'-phosphopolynucleotide  (intracellular)
   Genes: amb2252 or amb3108 or amb3139 or amb3140

10. polyribonucleotide:phosphate uridylyltransferase (MNXR59153_i), EC 2.7.7.8
   UDP + A 3'-phosphopolynucleotide ⇌ A 3'-phosphopolynucleotide + phosphate  (intracellular)
   Genes: amb4117

11. CTP:RNA cytidylyltransferase (DNA-directed) (MNXR59157_i), EC 2.7.7.48, 2.7.7.6
   A 3'-phosphopolynucleotide + CTP(3-) ⇌ diphosphate(3-) + A 3'-phosphopolynucleotide  (intracellular)
   Genes: amb2252 or amb3108 or amb3139 or amb3140

12. polyribonucleotide:phosphate cytidylyltransferase (MNXR59155_i), EC 2.7.7.8
   CDP + A 3'-phosphopolynucleotide ⇌ A 3'-phosphopolynucleotide + phosphate  (intracellular)
   Genes: amb4117

13. Orotidine-5'-phosphate:diphosphate phospho-alpha-D-ribosyl-transferase (MNXR55810_i), EC 2.4.2.10
   orotate + 5-phosphoribosyl diphosphate ⇌ diphosphate(3-) + orotidine 5'-phosphate(3-)  (intracellular)
   Genes: amb1314 or MetaCyc_GJNU_1330_MONOMER

14. Deoxycytidine triphosphate:DNA deoxynucleotidyltransferase (DNA-directed) (MNXR14584_i), EC 2.7.7.7
   diphosphate(3-) + DNA ⇌ dCTP(3-) + DNA  (intracellular)
   Genes: amb0029 or amb0637 or amb1543 or amb2049 or amb2073 or amb2449 or amb2569 or amb3674 or amb4103 or amb4211 or amb4545

15. ATP:dCDP phosphotransferase (MNXR55764_i), EC 2.7.4.6
   H(+) + ATP + dCDP ⇌ dCTP(3-) + ADP  (intracellular)
   Genes: amb3561 or MetaCyc_GJNU_3604_MONOMER

16. dCTP aminohydrolase (MNXR1475_i), EC 3.5.4.13, 3.5.4.14
   H(+) + H2O + dCTP(3-) ⇌ NH4(+) + dUTP(3-)  (intracellular)
   Genes: amb1527 or MetaCyc_GJNU_1544_MONOMER

17. dUTP nucleotidohydrolase (MNXR1816_i), EC 3.6.1.19, 3.6.1.23
   H2O + dUTP(3-) ⇌ H(+) + diphosphate(3-) + dUMP  (intracellular)
   Genes: amb0201 or amb4499 or MetaCyc_GJNU_202_MONOMER

18. dCMP aminohydrolase (MNXR1461_i), EC 3.5.4.12, 3.5.4.14
   H(+) + H2O + dCMP(2-) ⇌ NH4(+) + dUMP  (intracellular)
   Genes: amb2697 or MetaCyc_GJNU_2727_MONOMER

19. ATP:dUMP phosphotransferase (MNXR56041_i), EC 2.7.4.14, 2.7.4.22, 2.7.4.25, 2.7.4.4, 2.7.4.9, 2.7.4.-
   dUDP + ADP ⇌ dUMP + ATP  (intracellular)
   Genes: amb2450

20. 5,10-Methylenetetrahydrofolate:dUMP C-methyltransferase (MNXR5095_i), EC 2.1.1.45
   (6R)-5,10-methylenetetrahydrofolate + dUMP ⇌ dTMP + dihydrofolate(2-)  (intracellular)
   Genes: amb1327 or MetaCyc_GJNU_1343_MONOMER

21. ATP:dTMP phosphotransferase (MNXR55303_i), EC 2.7.4.12, 2.7.4.9
   dTDP + ADP ⇌ dTMP + ATP  (intracellular)
   Genes: amb2450 or MetaCyc_GJNU_2479_MONOMER

22. Thymidylate 5'-phosphohydrolase (MNXR3878_i), EC 3.1.3.35, 3.1.3.5
   H2O + dTMP ⇌ thymidine + phosphate  (intracellular)
   Genes: amb2520

23. ATP:thymidine 5'-phosphotransferase (MNXR5091_i), EC 2.7.1.21
   H(+) + dTMP + ADP ⇌ ATP + thymidine  (intracellular)

24. thymidine:phosphate deoxy-alpha-D-ribosyltransferase (MNXR5093_i), EC 2.4.2.2, 2.4.2.4
   thymidine + phosphate ⇌ thymine + 2-deoxy-alpha-D-ribose 1-phosphate(2-)  (intracellular)

25. CTP aminohydrolase (MNXR1476_i), EC 3.5.4.13
   H(+) + H2O + CTP(3-) ⇌ UTP (3-) + NH4(+)  (intracellular)
   Genes: amb1527

26. UTP:ammonia ligase (ADP-forming) (MNXR1317_i), EC 6.3.4.2
   2 H(+) + CTP(3-) + ADP + phosphate ⇌ UTP (3-) + NH4(+) + ATP  (intracellular)
   Genes: amb1821

27. Cytidine aminohydrolase (MNXR1374_i), EC 3.5.4.5
   H(+) + H2O + cytidine ⇌ NH4(+) + uridine  (intracellular)

28. Cytosine aminohydrolase (MNXR1306_i), EC 3.5.4.1
   H(+) + H2O + cytosine ⇌ NH4(+) + uracil  (intracellular)
   Genes: MetaCyc_GJNU_238_MONOMER

29. Uridine:phosphate alpha-D-ribosyltransferase (MNXR4548_i), EC 2.4.2.2, 2.4.2.3
   uridine + phosphate ⇌ uracil + alpha-D-ribose 1-phosphate(2-)  (intracellular)

30. UMP:diphosphate phospho-alpha-D-ribosyltransferase (MNXR56037_i), EC 2.4.2.9
   uracil + 5-phosphoribosyl diphosphate ⇌ diphosphate(3-) + UMP(2-)  (intracellular)

31. deoxythymidine triphosphate:DNA deoxynucleotidyltransferase (DNA-directed) (MNXR14585_i), EC 2.7.7.7
   diphosphate(3-) + DNA ⇌ dTTP(3-) + DNA  (intracellular)
   Genes: amb0029 or amb0637 or amb1543 or amb2049 or amb2073 or amb2449 or amb2569 or amb3674 or amb4103 or amb4211 or amb4545

32. ATP:dTDP phosphotransferase (MNXR55761_i), EC 2.7.4.6
   H(+) + dTDP + ATP ⇌ dTTP(3-) + ADP  (intracellular)
   Genes: amb3561

33. CTP diphosphohydrolase (diphosphate-forming) (MNXR3899_i), EC 3.6.1.-, 3.6.1.19, 3.6.1.8
   H2O + CTP(3-) ⇌ H(+) + diphosphate(3-) + CMP  (intracellular)
   Genes: amb2392

34. UDP phosphohydrolase (MNXR55754_i), EC 3.1.3.31, 3.6.1.15, 3.6.1.22, 3.6.1.42, 3.6.1.5, 3.6.1.6, 3.6.1.9, 3.6.4.9
   UDP + H2O ⇌ H(+) + UMP(2-) + phosphate  (intracellular)

35. uracil hydro-lyase (adding D-ribose 5-phosphate;pseudouridine-5'-phosphate-forming) (MNXR56054_i), EC 3.2.-.-, 4.2.1.70
   H2O + pseudouridine 5'-phosphate(2-) ⇌ uracil + D-ribose 5-phosphate  (intracellular)
   Genes: MetaCyc_GJNU_242_MONOMER

36. ATP:UDP phosphotransferase (MNXR55759_i), EC 2.7.4.6
   H(+) + UDP + ATP ⇌ UTP (3-) + ADP  (intracellular)
   Genes: amb3561 or MetaCyc_GJNU_3604_MONOMER

37. UTP:L-glutamine amido-ligase (ADP-forming) (MNXR32700_i), EC 6.3.4.2
   2 H(+) + CTP(3-) + ADP + L-glutamate + phosphate ⇌ UTP (3-) + H2O + ATP + L-glutamine zwitterion  (intracellular)
   Genes: amb1821 or MetaCyc_GJNU_1844_MONOMER

38. hydrogen-carbonate:L-glutamine amido-ligase (ADP-forming, carbamate-phosphorylating) (MNXR33037_i), EC 6.3.5.5
   H2O + 2 ATP + L-glutamine zwitterion + bicarbonate ⇌ 2 H(+) + carbamoyl phosphate(2-) + 2 ADP + L-glutamate + phosphate  (intracellular)
   Genes: amb0083 or amb0701 or amb0702 or MetaCyc_GJNU_708_MONOMER or MetaCyc_GJNU_84_MONOMER or MetaCyc_GJNU_709_MONOMER

39. carbamoyl-phosphate:L-aspartate carbamoyltransferase (MNXR856_i), EC 2.1.3.2
   H(+) + N-carbamoyl-L-aspartate(2-) + phosphate ⇌ carbamoyl phosphate(2-) + L-aspartate(1-)  (intracellular)
   Genes: amb3615 or MetaCyc_GJNU_3658_MONOMER

40. UTP phosphohydrolase (MNXR55756_i), EC 3.1.3.31, 3.1.3.8, 3.6.1.15, 3.6.1.28, 3.6.1.3, 3.6.1.39, 3.6.1.5, 3.6.1.6, 3.6.1.9, 3.6.3.44, 3.6.4.1, 3.6.4.12, 3.6.4.13, 3.6.4.2, 3.6.4.8, 3.6.4.9
   H(+) + H(+) + UDP + phosphate ⇌ UTP (3-) + H2O  (intracellular)

41. ATP:dUDP phosphotransferase (MNXR55763_i), EC 2.7.4.6
   H(+) + ATP + dUDP ⇌ dUTP(3-) + ADP  (intracellular)
   Genes: amb3561 or MetaCyc_GJNU_3604_MONOMER

42. (S)-dihydroorotate:fumarate oxidoreductase (MNXR9364_i), EC 1.3.98.1
   orotate + succinate(2-) ⇌ (S)-dihydroorotate + fumarate(2-)  (intracellular)
   Genes: amb2359 or amb3890 or MetaCyc_GJNU_2387_MONOMER or MetaCyc_GJNU_3936_MONOMER

43. (S)-dihydroorotate amidohydrolase (MNXR1576_i), EC 3.5.2.3
   H2O + (S)-dihydroorotate ⇌ H(+) + N-carbamoyl-L-aspartate(2-)  (intracellular)
   Genes: amb1265 or amb3614 or MetaCyc_GJNU_1281_MONOMER

44. (S)-dihydroorotate:quinone oxidoreductase (MNXR59294_i), EC 1.3.5.2
   orotate + a quinol ⇌ a quinone + (S)-dihydroorotate  (intracellular)
   Genes: amb2359 or amb3890

45. (S)-dihydroorotate:NAD+ oxidoreductase (MNXR5700_i), EC 1.3.1.14, 1.3.3.2, 1.3.99.11
   H(+) + NADH(2-) + orotate ⇌ (S)-dihydroorotate + NAD(+)  (intracellular)
   Genes: amb2359 or amb3890

46. Cytidine-5'-monophosphate phosphohydrolase (MNXR3877_i), EC 3.1.3.1, 3.1.3.2, 3.1.3.5
   H2O + CMP ⇌ cytidine + phosphate  (intracellular)
   Genes: amb2520

47. ATP:cytidine 5'-phosphotransferase (MNXR1376_i), EC 2.7.1.-, 2.7.1.48, 2.7.1.76
   H(+) + CMP + ADP ⇌ ATP + cytidine  (intracellular)

48. ATP:pseudouridine 5'-phosphotransferase (MNXR8046_i), EC 2.7.1.83
   H(+) + pseudouridine 5'-phosphate(2-) + ADP ⇌ ATP + pseudouridine  (intracellular)

49. 2'-Deoxyuridine 5'-diphosphate:oxidized-thioredoxin 2'-oxidoreductase (MNXR55892_i), EC 1.17.4.1
   thioredoxin + UDP ⇌ thioredoxin disulfide + H2O + dUDP  (intracellular)
   Genes: amb2746 or amb4446 or MetaCyc_GJNU_4500_MONOMER or MetaCyc_GJNU_2776_MONOMER

50. NADPH:oxidized-thioredoxin oxidoreductase (MNXR5117_i), EC 1.6.4.5, 1.8.1.9
   H(+) + thioredoxin disulfide + NADPH ⇌ thioredoxin + NADP(+)  (intracellular)
   Genes: amb0663 or amb3892 or MetaCyc_GJNU_668_MONOMER or MetaCyc_GJNU_3938_MONOMER

51. 2'-Deoxycytidine diphosphate:oxidized-thioredoxin 2'-oxidoreductase (MNXR55890_i), EC 1.17.4.1
   thioredoxin + CDP ⇌ thioredoxin disulfide + H2O + dCDP  (intracellular)
   Genes: amb2746 or amb4446 or MetaCyc_GJNU_4500_MONOMER

52. ATP:dCMP phosphotransferase (MNXR55188_i), EC 2.7.4.14, 2.7.4.25, 2.7.4.-
   dCDP + ADP ⇌ dCMP(2-) + ATP  (intracellular)
   Genes: amb4262 or MetaCyc_GJNU_4313_MONOMER

53. 2'-Deoxycytidine 5'-monophosphate phosphohydrolase (MNXR3876_i), EC 3.1.3.-, 3.1.3.5
   H2O + dCMP(2-) ⇌ 2'-deoxycytidine + phosphate  (intracellular)
   Genes: amb2520

54. dCDP nucleotidohydrolase (MNXR55753_i), EC 3.6.1.12, 3.6.1.15, 3.6.1.19, 3.6.1.6, 3.6.1.9
   H2O + dCDP ⇌ H(+) + dCMP(2-) + phosphate  (intracellular)
   Genes: amb4262

55. ATP:CDP phosphotransferase (MNXR55760_i), EC 2.7.4.3, 2.7.4.6
   H(+) + CDP + ATP ⇌ CTP(3-) + ADP  (intracellular)
   Genes: amb3561 or MetaCyc_GJNU_3604_MONOMER

56. CTP phosphohydrolase (MNXR55788_i), EC 3.1.3.2, 3.1.3.8, 3.1.4.16, 3.1.4.37, 3.6.1.15, 3.6.1.28, 3.6.1.3, 3.6.1.5, 3.6.1.6, 3.6.1.9, 3.6.3.44, 3.6.4.1, 3.6.4.12, 3.6.4.13, 3.6.4.2, 3.6.4.8, 3.6.4.9
   H2O + CTP(3-) ⇌ H(+) + CDP + phosphate  (intracellular)

57. ATP:CMP phosphotransferase (MNXR55182_i), EC 2.7.4.14, 2.7.4.25, 2.7.4.3
   CDP + ADP ⇌ ATP + CMP  (intracellular)
   Genes: amb4262 or MetaCyc_GJNU_4313_MONOMER

58. CDP phosphohydrolase (MNXR59079_i), EC 3.1.3.2, 3.1.3.31, 3.1.4.16, 3.1.4.37, 3.6.1.15, 3.6.1.5, 3.6.1.6, 3.6.1.9, 3.6.4.9
   H2O + CDP ⇌ H(+) + CMP + phosphate  (intracellular)

Genes: amb2746, amb4446, MetaCyc_GJNU_4500_MONOMER, MetaCyc_GJNU_2776_MONOMER, amb2496, amb4262, MetaCyc_GJNU_2526_MONOMER, MetaCyc_GJNU_4313_MONOMER, amb0083, amb0701, amb0702, MetaCyc_GJNU_708_MONOMER, MetaCyc_GJNU_84_MONOMER, MetaCyc_GJNU_709_MONOMER, amb3615, MetaCyc_GJNU_3658_MONOMER, amb1265, amb3614, MetaCyc_GJNU_1281_MONOMER, amb2359, amb3890, MetaCyc_GJNU_2387_MONOMER, MetaCyc_GJNU_3936_MONOMER, amb1314, MetaCyc_GJNU_1330_MONOMER, amb4117, amb2252, amb3108, amb3139, amb3140, amb3561, MetaCyc_GJNU_3604_MONOMER, amb1527, amb1821, MetaCyc_GJNU_1844_MONOMER, amb2520, amb0663, amb3892, MetaCyc_GJNU_668_MONOMER, MetaCyc_GJNU_3938_MONOMER, MetaCyc_GJNU_1544_MONOMER, amb0029, amb0637, amb1543, amb2049, amb2073, amb2449, amb2569, amb3674, amb4103, amb4211, amb4545, amb2697, MetaCyc_GJNU_2727_MONOMER, amb0201, amb4499, MetaCyc_GJNU_202_MONOMER, amb2450, amb1327, MetaCyc_GJNU_1343_MONOMER, MetaCyc_GJNU_2479_MONOMER, amb4002, MetaCyc_GJNU_4050_MONOMER, amb2392, MetaCyc_GJNU_242_MONOMER, MetaCyc_GJNU_238_MONOMER